AGORA 1.03 Eubacterium hallii L2-7: Glycine, serine, alanine, and threonine metabolism
Organism: Eubacterium hallii L2-7
12 reactions and 13 genes.

reaction | equation | compartment | EC | gene rule | PMID
aspartate kinase, irreversible | L-aspartate(1-) + ATP -> 4-Phospho-L-aspartate + ADP | cytosol | - | g.1364.peg.1106 or g.1364.peg.407 | -
aspartate-semialdehyde dehydrogenase | L-Aspartate 4-semialdehyde + NADP+ + phosphate <-> 4-Phospho-L-aspartate + H+ + NADPH | cytosol | 1.2.1.11 | g.1364.peg.1296 or g.1364.peg.1296 | -
glycine cleavage complex | S-Aminomethyldihydrolipoylprotein + 5,6,7,8-Tetrahydrofolate -> Dihydrolipolprotein + 5,10-Methylenetetrahydrofolate + Ammonium | cytosol | 2.1.2.10 | g.1364.peg.883 | -
Glycine Hydroxymethyltransferase, Reversible | L-serine + 5,6,7,8-Tetrahydrofolate <-> Glycine + H2O + 5,10-Methylenetetrahydrofolate | cytosol | 2.1.2.1 | g.1364.peg.326 | -
homoserine dehydrogenase (NADH) | L-homoserine + NAD+ <-> L-Aspartate 4-semialdehyde + H+ + NADH | cytosol | - | (g.1364.peg.1891 or g.1364.peg.1608) or (g.1364.peg.1608 or g.1364.peg.1891) | -
homoserine dehydrogenase (NADPH) | L-homoserine + NADP+ <-> L-Aspartate 4-semialdehyde + H+ + NADPH | cytosol | 1.1.1.3 | (g.1364.peg.1891 or g.1364.peg.1608) or (g.1364.peg.1608 or g.1364.peg.1891) | -
homoserine kinase | ATP + L-homoserine -> ADP + H+ + O-phosphonato-L-homoserine(2-) | cytosol | 2.7.1.39 | g.1364.peg.1995 | -
Threonine Synthase | H2O + O-phosphonato-L-homoserine(2-) -> phosphate + L-threonine | cytosol | 4.2.3.1 | g.1364.peg.1161 | -
Threonine aldolase | L-threonine -> acetaldehyde + Glycine | cytosol | - | g.1364.peg.76 | -
L-Threonine Deaminase | L-threonine -> 2-Oxobutanoate + Ammonium | cytosol | 4.3.1.19 | g.1364.peg.559 | -
3-Phospho-D-glycerateNAD+ 2-oxidoreductase | 3-Phospho-D-glycerate + NAD+ <-> 3-phosphonatooxypyruvate(3-) + H+ + NADH | cytosol | - | g.1364.peg.1421 | -
Phosphoserine Transaminase | 3-phosphonatooxypyruvate(3-) + L-glutamate(1-) -> 2-Oxoglutarate + O-Phospho-L-serine | cytosol | 2.6.1.52 | g.1364.peg.2888 | -

Genes: g.1364.peg.1296, g.1364.peg.1106, g.1364.peg.407, g.1364.peg.883, g.1364.peg.326, g.1364.peg.1891, g.1364.peg.1608, g.1364.peg.1995, g.1364.peg.1421, g.1364.peg.2888, g.1364.peg.76, g.1364.peg.559, g.1364.peg.1161